One subsystem of Microcystis_aeruginosa_PCC_9807_net_KBase_model (jackmeersman/ComputationalBiologyResearch), a genome-scale metabolic model of Microcystis aeruginosa PCC 9807: 5 reactions and 2 genes.
The model file names no subsystems; reactions are grouped by the subsystem or pathway that their identifiers have in BiGG, VMH, KEGG or MetaCyc, so a group may be only a fragment of its pathway.

1. 5-Hydroxykynurenamine decarboxy-lyase, EC 4.1.1.28
   CO2 + 5-Hydroxykynurenamine ⇌ H+ + 5-Hydroxykynurenine  (cytosol_0)
   Genes: kb|g.24954.CDS.1940

2. L-Tryptophan decarboxy-lyase, EC 4.1.1.105, 4.1.1.28
   L-Tryptophan + H+ → CO2 + Tryptamine  (cytosol_0)
   Genes: kb|g.24954.CDS.1940

3. rxn03366, EC 1.2.1.-
   H2O + NADP + 5-(2'-Formylethyl)-4,6-dihydroxypicolinate ⇌ NADPH + 2 H+ + 5-(2'-Carboxyethyl)-4,6-dihydroxypicolinate  (cytosol_0)
   Genes: kb|g.24954.CDS.5090

4. rxn03365, EC 1.2.1.-
   H2O + NAD + 5-(2'-Formylethyl)-4,6-dihydroxypicolinate ⇌ NADH + 2 H+ + 5-(2'-Carboxyethyl)-4,6-dihydroxypicolinate  (cytosol_0)
   Genes: kb|g.24954.CDS.5090

5. 5-Hydroxy-L-tryptophan decarboxy-lyase, EC 4.1.1.28
   H+ + 5-Hydroxy-L-tryptophan ⇌ CO2 + Serotonin  (cytosol_0)
   Genes: kb|g.24954.CDS.1940

Genes: kb|g.24954.CDS.1940, kb|g.24954.CDS.5090

Subsystem: Tryptophan metabolism